A KEGG organism pathway
Organism: Pseudomonas sp. W03 (Prokaryotes > Bacteria > other Gammaproteobacteria > Pseudomonas)
Projected from a reference pathway through KEGG orthologs, so not all of it need apply to this organism.

[Reactions]
  4-Methylcatechol => 3-Methyl-cis,cis-hexadienedioate. 4-Methylcatechol + Oxygen <=> 3-Methyl-cis,cis-hexadienedioate (R05299, EC 1.13.11.1). Catalysed by catechol 1,2-dioxygenase: catA (SD196_15310), catA (SD196_16110).
  3-Methyl-cis,cis-hexadienedioate => 4-Methylmuconolactone. 4-Methylmuconolactone <=> 3-Methyl-cis,cis-hexadienedioate (R05300, EC 5.5.1.1). Catalysed by muconate cycloisomerase: SD196_16120.
  3-Methyl-cis,cis-hexadienedioate <=> 3-Methylmuconolactone (R09229, EC 5.5.1.1). Catalysed by muconate cycloisomerase: SD196_16120.
  2-Chloro-5-methylmaleylacetate => 5-Methylmaleylacetate. 2-Chloro-5-methylmaleylacetate + NADH + H+ <=> 5-Methylmaleylacetate + NAD+ + Hydrochloric acid (R09223, EC 1.3.1.32). Catalysed by maleylacetate reductase: SD196_17230.
  5-Methylmaleylacetate => 2-Methyl-3-oxoadipate. 5-Methylmaleylacetate + NADH + H+ <=> 2-Methyl-3-oxoadipate + NAD+ (R09224, EC 1.3.1.32). Catalysed by maleylacetate reductase: SD196_17230.

The pathway described above: Toluene degradation - Pseudomonas sp. W03
KEGG pathway pswo00623
Class: Metabolism > Xenobiotics biodegradation and metabolism
